Lactobacillus helveticus R0052 (Tjmoutinho/Lactobacillus): Propanoate metabolism
Organism: Lactobacillus helveticus R0052
6 reactions and 12 genes.
The model file names no subsystems; reactions are grouped by the subsystem or pathway that their identifiers have in BiGG, VMH, KEGG or MetaCyc, so a group may be only a fragment of its pathway.

- Pyruvate + D-methylmalonyl-CoA <=> Oxaloacetate + Propionyl-CoA in the cytosol. (S)-2-Methyl-3-oxopropanoyl-CoA:pyruvate carboxyltransferase (EC 2.1.3.1), encoded by 880633_._7_._peg_._1554.
- Pyruvate + Malonyl-CoA <=> Acetyl-CoA + Oxaloacetate in the cytosol. Malonyl-CoA:pyruvate carboxytransferase (EC 2.1.3.1), encoded by 880633_._7_._peg_._1554.
- Phosphate + Propionyl-CoA <=> CoA + Propionyl phosphate in the cytosol. propanoyl-CoA:phosphate propanoyltransferase (EC 2.3.1.-, 2.3.1.222, 2.3.1.8), encoded by 880633_._7_._peg_._727 or 880633_._7_._peg_._728.
- ATP + Propionate <=> ADP + Propionyl phosphate in the cytosol. ATP:propanoate phosphotransferase (EC 2.7.2.1, 2.7.2.15), encoded by 880633_._7_._peg_._1193 or 880633_._7_._peg_._467 or 880633_._7_._peg_._768 or 880633_._7_._peg_._79 or 880633_._7_._peg_._81.
- NADP + CoA + 3-Oxopropanoate <=> NADPH + H+ + Malonyl-CoA in the cytosol. 3-oxopropanoate:NADP+ oxidoreductase (CoA-malonylating) (EC 1.2.1.-, 1.2.1.18, 1.2.1.75), encoded by 880633_._7_._peg_._906.
- NAD + 2-Hydroxybutyrate <=> NADH + H+ + 2-Oxobutyrate in the cytosol. 2-Hydroxybutyrate:NAD+ oxidoreductase (EC 1.1.1.27), encoded by 880633_._7_._peg_._1695 or 880633_._7_._peg_._2113 or 880633_._7_._peg_._959.